FuL1_transposed_filled_constrained (YahyaFarooqi/AntiGEM): Membrane bioenergetics
Organism: Bacillus subtilis subsp. subtilis str. 168
3 reactions and 10 genes.
The model file names no subsystems; reactions are grouped by the subsystem or pathway that their identifiers have in BiGG, VMH, KEGG or MetaCyc, so a group may be only a fragment of its pathway.

1. Cytochrome c reductase  menaquinol 7 3 protons
   2 Ferricytochrome c C42H50FeN8O6S2 [cytosol] + H+ [cytosol] + Menaquinol 7 [cytosol] → 2 Ferrocytochrome c C42H50FeN8O6S2 [cytosol] + 3 H+ [extracellular space] + Menaquinone 7 [cytosol]
   Genes: qcrA and qcrB and qcrC

2. Cytochrome c oxidase  He   2, EC 1.9.3.1
   2 Ferrocytochrome c C42H50FeN8O6S2 [cytosol] + 6 H+ [cytosol] + 0.5 O2 [cytosol] → 2 Ferricytochrome c C42H50FeN8O6S2 [cytosol] + H2O [cytosol] + 4 H+ [extracellular space]
   Genes: ctaC and ctaD and ctaE and ctaF

3. NADH dehydrogenase  Menaquinone 7  no proton
   H+ + Menaquinone 7 + NADH → Menaquinol 7 + NAD+  (cytosol)
   Genes: yutJ or ndh or yumB

Genes: qcrA, qcrB, qcrC, ctaC, ctaD, ctaE, ctaF, yutJ, ndh, yumB